Pathway: Nitrogen cycle - Podospora pseudopauciseta
KEGG pathway ppsp01310
Organism: Podospora pseudopauciseta (Eukaryotes > Fungi > Ascomycetes > Sordariomycetes)
Genes are placed on KEGG's reference pathway by orthology. The organism may not use every step.
Only part of this genome's gene assignments is listed here.
Class: Pathway map

This map is essentially the same as map00910 Nitrogen metabolism, but an emphasis here is how chemical compounds are transformed as a biogeochemical cycle and how different microorganisms are involved in specific transformation processes represented by KEGG module M numbers. They include: nitrogen fixation of converting atmospheric nitrogen to ammonia by diazotrophs, such as Rhizobium and Klebsiella, nitrification or oxidation of ammonia to nitrite and nitrate by denitrifying bacteria, such as Nitrosospira, denitrification or reduction of nitrate ultimately to molecular nitrogen by denitrifying bacteria, such as Pseudomonas, dissimilatory nitrate reduction from nitrate to ammonia by many bacteria including Enterobacteria, and annamox or anaerobic ammonium oxidation for conversion of nitrite and ammonium ion directly to molecular nitrogen by certain Planctomycetota. In the nitrogen cycle, eukaryotes are involved only in the energy-consuming assimilatory nitrate reduction. More details of organism groups responsible for each transformation step can be viewed from Taxonomy mapping.

## Reactions
- Nitrite => Ammonia. Ammonia + 3 NAD+ + 2 H2O <=> Nitrite + 3 NADH + 3 H+ (R00787, EC 1.7.1.4). Catalysed by nitrite reductase (NAD(P)H): NIT6 (QC763_406800).

## Modules complete in this genome
- Assimilatory nitrate reduction, nitrate => ammonia (M00531)
